iEZ481_2024 (JuBiotech/Supplement_to_Heinzel_et_al._MaxEnt_2024): Leakage
Organism: an organism or community that the file does not name
1 reaction.

Boundary reactions, cytoplasm, closed by default: h.